De Novo Triacylglycerol Biosynthesis TG(24:1(15Z)/18:4(6Z,9Z,12Z,15Z)/18:2(9Z,12Z)) (SMP0024064, PW024939)

Organism: Homo sapiens
Category: Metabolite Pathway / Metabolic

Summary:
A triglyceride (TG, triacylglycerol, TAG, or triacylglyceride) is an ester derived from glycerol and three fatty acids. Triglycerides are the main constituents of body fat in humans and other animals, as well as vegetable fat. They are also present in the blood to enable the bidirectional transference of adipose fat and blood glucose from the liver, and are a major component of human skin oils. (Wikipedia) De novo biosynthesis of triglycerides is also known as the phosphatidic acid pathway, and it is mainly associated with the liver and adipose tissue. All membrane-localized enzymes are coloured dark green in the image. First, dihydroxyacetone phosphate (or glycerone phosphate) from glycolysis is used by the cytosolic enzyme glycerol-3-phosphate dehydrogenase [NAD(+)] to synthesize sn-glycerol 3-phosphate. Second, the mitochondrial outer membrane enzyme glycerol-3-phosphate acyltransferase esterifies an acyl-group to the sn-1 position of sn-glycerol 3-phosphate to form 1-acyl-sn-glycerol 3-phosphate (lysophosphatidic acid or LPA). The next three steps are localized to the endoplasmic reticulum membrane. The enzyme 1-acyl-sn-glycerol-3-phosphate acyltransferase converts LPA into phosphatidic acid (1,2-diacyl-sn-glycerol 3-phosphate) by esterifying an acyl-group to the sn-2 position of the glycerol backbone. Next, magnesium-dependent phosphatidate phosphatase catalyzes the conversion of phosphatidic acid into diacylglycerol. Last, the enzyme diacylglycerol O-acyltransferase synthesizes triacylglycerol from diacylglycerol and a fatty acyl-CoA.

Proteins:
Glycerol-3-phosphate acyltransferase 1, mitochondrial (GPAM, Q9HCL2); Glycerol-3-phosphate dehydrogenase [NAD(+)], cytoplasmic (GPD1, P21695); 1-acyl-sn-glycerol-3-phosphate acyltransferase alpha (AGPAT1, Q99943); Diacylglycerol O-acyltransferase 1 (DGAT1, O75907); Phosphatidate phosphatase LPIN1 (LPIN1, Q14693)

Metabolites:
Coenzyme A; DG(24:1(15Z)/18:4(6Z,9Z,12Z,15Z)/0:0); Dihydroxyacetone phosphate; Glycerol 3-phosphate; Hydrogen Ion; LPA(24:1(15Z)/0:0); Linoleoyl-CoA; NAD; NADH; Nervonoyl-CoA; PA(24:1(15Z)/18:4(6Z,9Z,12Z,15Z)); Phosphate; Stearidonoyl-CoA; TG(24:1(15Z)/18:4(6Z,9Z,12Z,15Z)/18:2(9Z,12Z)); Water

Reactions and transport:
1. NADH + Dihydroxyacetone phosphate + Hydrogen Ion => NAD + Glycerol 3-phosphate; catalyst: Glycerol-3-phosphate dehydrogenase [NAD(+)], cytoplasmic (GPD1)
2. Nervonoyl-CoA + Glycerol 3-phosphate => Coenzyme A + LPA(24:1(15Z)/0:0); catalyst: Glycerol-3-phosphate acyltransferase 1, mitochondrial (GPAM)
3. LPA(24:1(15Z)/0:0) + Stearidonoyl-CoA => Coenzyme A + PA(24:1(15Z)/18:4(6Z,9Z,12Z,15Z)); catalyst: 1-acyl-sn-glycerol-3-phosphate acyltransferase alpha (AGPAT1)
4. Water + PA(24:1(15Z)/18:4(6Z,9Z,12Z,15Z)) => DG(24:1(15Z)/18:4(6Z,9Z,12Z,15Z)/0:0) + Phosphate; catalyst: Phosphatidate phosphatase LPIN1 (LPIN1)
5. Linoleoyl-CoA + DG(24:1(15Z)/18:4(6Z,9Z,12Z,15Z)/0:0) => Coenzyme A + TG(24:1(15Z)/18:4(6Z,9Z,12Z,15Z)/18:2(9Z,12Z)); catalyst: Diacylglycerol O-acyltransferase 1 (DGAT1)

Linked pathways:
Glycolysis via Dihydroxyacetone phosphate

References:
PMID 18238778, PMID 21873652, PMID 16214399, PMID 8944226, PMID 24549054, PMID 7772607, PMID 14702039, PMID 17974005